chanoclavine I aldehyde biosynthesis in an organism or community that the file does not name
Subsystem of metaCycRxns (SysBioChalmers/RAVEN), a genome-scale metabolic model of an organism or community that the file does not name. It holds 4 reactions.

1. Dimethylallyl-diphosphate:L-tryptophan dimethylallyltransferase, EC 2.5.1.34
   DMAPP + L-Tryptophan -> 4-(3-Methylbut-2-enyl)-L-tryptophan + PPi

2. RXN-11386, EC 2.1.1.261
   4-(3-Methylbut-2-enyl)-L-tryptophan + S-Adenosyl-L-methionine -> S-Adenosyl-homocysteine + (2S)-2-(methylaminio)-3-[4-(3-methylbut-2-en-1-yl)-1H-indol-3-yl]propanoate + 2 H+

3. RXN-11389
   2 an oxidized electron carrier + (2S)-2-(methylaminio)-3-[4-(3-methylbut-2-en-1-yl)-1H-indol-3-yl]propanoate + 2 H+ + H2O -> CO2 + (6R,7R)-7-[(1E)-3-hydroxy-2-methylprop-1-en-1-yl]-N-methyl-2-azatricyclo[6.3.1.04,12]dodeca-1(12),3,8,10-tetraen-6-aminium + 2 A(H2)

4. RXN-13468, EC 1.1.1.332
   (6R,7R)-7-[(1E)-3-hydroxy-2-methylprop-1-en-1-yl]-N-methyl-2-azatricyclo[6.3.1.04,12]dodeca-1(12),3,8,10-tetraen-6-aminium + NAD -> (4R,5R)-N-methyl-5-[(1E)-2-methyl-3-oxoprop-1-en-1-yl]-1,3,4,5-tetrahydrobenzo[cd]indol-4-aminium + NADH + H+